One subsystem of AGORA2 Streptococcus pneumoniae SPN034183, a genome-scale metabolic model of Streptococcus pneumoniae SPN034183, version 2.01: 18 reactions and 2 genes.

- L-alanyl-L-aspartate + H2O <=> L-alanine + L-aspartate in the cytosol. Hydrolysis of L-alanyl-L-aspartate (EC 3.4.11.23), encoded by SPN034183_RS05370 or SPN034183_RS01210.
- L-alanyl-L-glutamine + H2O <=> L-alanine + L-glutamine in the cytosol. Hydrolysis of L-alanyl-L-glutamine (EC 3.4.11.23), encoded by SPN034183_RS05370 or SPN034183_RS01210.
- L-alanyl-L-glutamate + H2O <=> L-alanine + L-glutamate in the cytosol. Hydrolysis of L-alanyl-L-glutamate (EC 3.4.11.23), encoded by SPN034183_RS05370 or SPN034183_RS01210.
- L-alanylglycine + H2O <=> L-alanine + Glycine in the cytosol. Hydrolysis of L-alanylglycine (EC 3.4.11.23), encoded by SPN034183_RS05370 or SPN034183_RS01210.
- L-alanyl-L-histidine + H2O <=> L-alanine + L-histidine in the cytosol. Hydrolysis of L-alanyl-L-histidine (EC 3.4.11.23), encoded by SPN034183_RS05370 or SPN034183_RS01210.
- L-alanyl-L-leucine + H2O <=> L-alanine + L-leucine in the cytosol. Hydrolysis of L-alanyl-L-leucine (EC 3.4.11.23), encoded by SPN034183_RS05370 or SPN034183_RS01210.
- L-alanyl-L-threonine + H2O <=> L-alanine + L-threonine in the cytosol. Hydrolysis of L-alanyl-L-threonine (EC 3.4.11.23), encoded by SPN034183_RS05370 or SPN034183_RS01210.
- H2O + L-methionyl-L-alanine <=> L-alanine + L-methionine in the cytosol. Hydrolysis of L-methionyl-L-alanine (EC 3.4.11.23), encoded by SPN034183_RS05370 or SPN034183_RS01210.
- Glycyl-L-methionine + H2O <=> Glycine + L-methionine in the cytosol. Hydrolysis of Glycyl-L-methionine (EC 3.4.11.23), encoded by SPN034183_RS05370 or SPN034183_RS01210.
- Glycyl-L-asparagine + H2O <=> L-asparagine + Glycine in the cytosol. Hydrolysis of Glycyl-L-asparagine (EC 3.4.11.23), encoded by SPN034183_RS05370 or SPN034183_RS01210.
- Glycyl-L-aspartate + H2O <=> L-aspartate + Glycine in the cytosol. Hydrolysis of Glycyl-L-aspartate (EC 3.4.11.23), encoded by SPN034183_RS05370 or SPN034183_RS01210.
- Glycyl-L-glutamine + H2O <=> L-glutamine + Glycine in the cytosol. Hydrolysis of Glycyl-L-glutamine (EC 3.4.11.23), encoded by SPN034183_RS05370 or SPN034183_RS01210.
- Glycyl-L-glutamate + H2O <=> L-glutamate + Glycine in the cytosol. Hydrolysis of Glycyl-L-glutamate (EC 3.4.11.23), encoded by SPN034183_RS05370 or SPN034183_RS01210.
- Glycylleucine + H2O <=> Glycine + L-leucine in the cytosol. Hydrolysis of Glycylleucine (EC 3.4.11.2), encoded by SPN034183_RS05370 or SPN034183_RS01210.
- Glycylphenylalanine + H2O <=> Glycine + L-phenylalanine in the cytosol. Hydrolysis of Glycylphenylalanine (EC 3.4.11.2), encoded by SPN034183_RS05370 or SPN034183_RS01210.
- Glycylproline + H2O <=> Glycine + L-proline in the cytosol. Hydrolysis of Prolylglycine (EC 3.4.13.18), encoded by SPN034183_RS05370 or SPN034183_RS01210.
- Glycyl-L-tyrosine + H2O <=> Glycine + L-tyrosine in the cytosol. Hydrolysis of Glycyl-L-tyrosine (EC 3.4.11.23), encoded by SPN034183_RS05370 or SPN034183_RS01210.
- Gly-Cys + H2O => L-cysteine + Glycine in the cytosol. Gly-Cys aminopeptidase, encoded by SPN034183_RS05370 or SPN034183_RS01210.

Genes: SPN034183_RS05370, SPN034183_RS01210

Subsystem: Peptide metabolism